Murein Biosynthesis in Escherichia coli str. K-12 substr. MG1655
Subsystem of iteration2_140601_ijo1366_netrxn_irreversible (dmccloskey/SBaaS), a genome-scale metabolic model of Escherichia coli str. K-12 substr. MG1655. It holds 15 reactions and 10 genes.

1. murein polymerizing transglycosylase (MPTG)
   2 Undecaprenyl-diphospho-N-acetylmuramoyl-(N-acetylglucosamine)-L-ala-D-glu-meso-2,6-diaminopimeloyl-D-ala-D-ala [cytoplasm] → two linked disacharide pentapeptide murein units (uncrosslinked, middle of chain) [periplasm] + 2 H+ [cytoplasm] + 2 Undecaprenyl diphosphate [cytoplasm]
   Genes: (mrcA and murJ) or (mrcB and murJ) or (murJ and pbpC)

2. murein crosslinking transpeptidase 1A:(A2pm->D-ala) (periplasm) (MCTP1App)
   two linked disacharide pentapeptide murein units (uncrosslinked, middle of chain) → D-Alanine + two disacharide linked murein units, pentapeptide crosslinked tetrapeptide (A2pm->D-ala) (middle of chain)  (periplasm)
   Genes: ftsI or mrdA or mrcB or mrcA

3. murein D,D-carboxypeptidase (murein5px4p) (periplasm) (MDDCP1pp), EC 3.4.16.4
   H2O + two disacharide linked murein units, pentapeptide crosslinked tetrapeptide (A2pm->D-ala) (middle of chain) → D-Alanine + two disacharide linked murein units, tetrapeptide corsslinked tetrapeptide (A2pm->D-ala) (middle of chain)  (periplasm)
   Genes: dacA or dacB or dacC or dacD

4. murein L,D-carboxypeptidase (murein5px4p) (periplasm) (MLDCP1App), EC 3.4.17.13
   H2O + two disacharide linked murein units, pentapeptide crosslinked tetrapeptide (A2pm->D-ala) (middle of chain) → two disacharide linked murein units, tripeptide crosslinked tetrapeptide (A2pm->D-ala) (middle of chain) + D-Alanyl-D-alanine  (periplasm)

5. murein crosslinking transpeptidase 1B:(A2pm->A2pm) (periplasm) (MCTP1Bpp)
   two linked disacharide pentapeptide murein units (uncrosslinked, middle of chain) → D-Alanyl-D-alanine + two disacharide linked murein units, pentapeptide corsslinked tripeptide (A2pm->A2pm) (middle of chain)  (periplasm)
   Genes: mrcB or mrcA

6. murein L,D-carboxypeptidase (murein5px3p) (periplasm) (MLDCP3App), EC 3.4.17.13
   H2O + two disacharide linked murein units, pentapeptide corsslinked tripeptide (A2pm->A2pm) (middle of chain) → two disacharide linked murein units, tripeptide crosslinked tripeptide (A2pm->A2pm) (middle of chain) + D-Alanyl-D-alanine  (periplasm)

7. murein D,D-carboxypeptidase (murein5p5p) (periplasm) (MDDCP3pp), EC 3.4.16.4
   H2O + two linked disacharide pentapeptide murein units (uncrosslinked, middle of chain) → two linked disacharide pentapeptide and tetrapeptide murein units (uncrosslinked, middle of chain) + D-Alanine  (periplasm)
   Genes: dacA or dacB or dacC or dacD

8. murein D,D-carboxypeptidase (murein5p4p) (periplasm) (MDDCP4pp), EC 3.4.16.4
   two linked disacharide pentapeptide and tetrapeptide murein units (uncrosslinked, middle of chain) + H2O → two linked disacharide tetrapeptide murein units (uncrosslinked, middle of chain) + D-Alanine  (periplasm)
   Genes: dacA or dacB or dacC or dacD

9. murein L,D-carboxypeptidase (murein4p4p) (periplasm) (MLDCP1Bpp), EC 3.4.17.13
   two linked disacharide tetrapeptide murein units (uncrosslinked, middle of chain) + H2O → two linked disacharide tetrapeptide and tripeptide murein units (uncrosslinked, middle of chain) + D-Alanine  (periplasm)

10. murein L,D-carboxypeptidase (murein4p3p) (periplasm) (MLDCP2Bpp), EC 3.4.17.13
   two linked disacharide tetrapeptide and tripeptide murein units (uncrosslinked, middle of chain) + H2O → two linked disacharide tripeptide murein units (uncrosslinked, middle of chain) + D-Alanine  (periplasm)

11. murein L,D-carboxypeptidase (murein5p5p) (periplasm) (MLDCP2App), EC 3.4.17.13
   two linked disacharide pentapeptide murein units (uncrosslinked, middle of chain) + H2O → two linked disacharide pentapeptide and tripeptide murein units (uncrosslinked, middle of chain) + D-Alanyl-D-alanine  (periplasm)

12. murein D,D-carboxypeptidase (murein5p3p) (periplasm) (MDDCP5pp), EC 3.4.16.4
   H2O + two linked disacharide pentapeptide and tripeptide murein units (uncrosslinked, middle of chain) → two linked disacharide tetrapeptide and tripeptide murein units (uncrosslinked, middle of chain) + D-Alanine  (periplasm)
   Genes: dacA or dacB or dacC or dacD

13. murein polymerizing transglycosylase 2 (three linked units) (MPTG2)
   Undecaprenyl-diphospho-N-acetylmuramoyl-(N-acetylglucosamine)-L-ala-D-glu-meso-2,6-diaminopimeloyl-D-ala-D-ala [cytoplasm] + two linked disacharide pentapeptide murein units (uncrosslinked, middle of chain) [periplasm] → three linked disacharide pentapeptide murein units (uncrosslinked, middle of chain) [periplasm] + H+ [cytoplasm] + Undecaprenyl diphosphate [cytoplasm]
   Genes: (mrcA and murJ) or (mrcB and murJ) or (murJ and pbpC)

14. murein crosslinking transpeptidase 1A:(A2pm->D-ala) (periplasm) (MCTP2App)
   three linked disacharide pentapeptide murein units (uncrosslinked, middle of chain) → 2 D-Alanine + three disacharide linked murein units (pentapeptide crosslinked tetrapeptide (A2pm->D-ala) tetrapeptide corsslinked tetrapeptide (A2pm->D-ala)) (middle of chain)  (periplasm)
   Genes: ftsI or mrdA or mrcA or mrcB

15. murein D,D-carboxypeptidase (murein5px4px4p) (periplasm) (MDDCP2pp), EC 3.4.16.4
   H2O + three disacharide linked murein units (pentapeptide crosslinked tetrapeptide (A2pm->D-ala) tetrapeptide corsslinked tetrapeptide (A2pm->D-ala)) (middle of chain) → three disacharide linked murein units (tetrapeptide crosslinked tetrapeptide (A2pm->D-ala) & tetrapeptide corsslinked tetrapeptide (A2pm->D-ala)) (middle of chain) + D-Alanine  (periplasm)
   Genes: dacA or dacB or dacC or dacD